One subsystem of Lactobacillus delbrueckii subsp. lactis strain CNRZ226 (Tjmoutinho/Lactobacillus), a genome-scale metabolic model of Lactobacillus delbrueckii subsp. lactis: 7 reactions and 4 genes.
The model file names no subsystems; reactions are grouped by the subsystem or pathway that their identifiers have in BiGG, VMH, KEGG or MetaCyc, so a group may be only a fragment of its pathway.

- H2O + N-acetyl-LL-2,6-diaminopimelate ⇌ Acetate + LL-2,6-Diaminopimelate in the cytosol. N6-Acetyl-LL-2,6-diaminoheptanedioate amidohydrolase (EC 3.5.1.47), encoded by 29397_._11_._peg_._921.
- LL-2,6-Diaminopimelate ⇌ meso-2,6-Diaminopimelate in the cytosol. LL-2,6-Diaminoheptanedioate 2-epimerase (EC 5.1.1.7), encoded by 29397_._11_._peg_._925.
- H+ + meso-2,6-Diaminopimelate → CO2 + L-Lysine in the cytosol. meso-2,6-diaminoheptanedioate carboxy-lyase (L-lysine-forming) (EC 4.1.1.20), encoded by 29397_._11_._peg_._1043.
- ATP + meso-2,6-Diaminopimelate + UDP-N-acetylmuramoyl-L-alanyl-D-glutamate → ADP + Phosphate + H+ + UDP-N-acetylmuramoyl-L-alanyl-D-gamma-glutamyl-meso-2-6-diaminopimelate in the cytosol. UDP-N-acetylmuramoyl-L-alanyl-D-glutamate:(L)-meso-2,6-diaminoheptanedioate gamma-ligase (ADP-forming) (EC 6.3.2.13), no gene assigned.
- ATP + Ala-Ala + UDP-N-acetylmuramoyl-L-alanyl-D-gamma-glutamyl-meso-2-6-diaminopimelate → ADP + Phosphate + H+ + UDP-N-acetylmuramoyl-L-alanyl-D-glutamyl-6-carboxy-L-lysyl-D-alanyl- D-alanine in the cytosol. UDP-N-acetylmuramoyl-L-alanyl-D-glutamyl-meso-2,6-diaminoheptanedioate:D-alanyl-D-alanine ligase(ADP-forming) (EC 6.3.2.10, 6.3.2.15), no gene assigned.
- L-2-Amino-6-oxopimelate → H2O + H+ + tetrahydrodipicolinate in the cytosol. rxn03012 (EC 3.5.99.-), no gene assigned.
- H2O + Acetyl-CoA + tetrahydrodipicolinate ⇌ CoA + L-2-Acetamido-6-oxopimelate in the cytosol. Acetyl-CoA:L-2,3,4,5-tetrahydrodipicolinate N2-acetyltransferase (EC 2.3.1.89), encoded by 29397_._11_._peg_._922.

Subsystem: Lysine biosynthesis